Cardiolipin Biosynthesis CL(i-13:0/18:0/18:2(9Z,11Z)/18:2(9Z,11Z)) (SMP0697780)

Organism: Rattus norvegicus
Category: Metabolite Pathway / Metabolic
Propagated by homology from SMP0240049

Summary:
Cardiolipin (CL) is an important component of the inner mitochondrial membrane where it constitutes about 20% of the total lipid composition. It is essential for the optimal function of numerous enzymes that are involved in mitochondrial energy metabolism (Wikipedia). Cardiolipin biosynthesis occurs mainly in the mitochondria, but there also exists an alternative synthesis route for CDP-diacylglycerol that takes place in the endoplasmic reticulum. This second route may supplement this pathway. All membrane-localized enzymes are coloured dark green in the image. First, dihydroxyacetone phosphate (or glycerone phosphate) from glycolysis is used by the cytosolic enzyme glycerol-3-phosphate dehydrogenase [NAD(+)] to synthesize sn-glycerol 3-phosphate. Second, the mitochondrial outer membrane enzyme glycerol-3-phosphate acyltransferase esterifies an acyl-group to the sn-1 position of sn-glycerol 3-phosphate to form 1-acyl-sn-glycerol 3-phosphate (lysophosphatidic acid or LPA). Third, the enzyme 1-acyl-sn-glycerol-3-phosphate acyltransferase converts LPA into phosphatidic acid (PA or 1,2-diacyl-sn-glycerol 3-phosphate) by esterifying an acyl-group to the sn-2 position of the glycerol backbone. PA is then transferred to the inner mitochondrial membrane to continue cardiolipin synthesis. Fourth, magnesium-dependent phosphatidate cytidylyltransferase catalyzes the conversion of PA into CDP-diacylglycerol. Fifth, CDP-diacylglycerol--glycerol-3-phosphate 3-phosphatidyltransferase synthesizes phosphatidylglycerophosphate (PGP). Sixth, phosphatidylglycerophosphatase and protein-tyrosine phosphatase dephosphorylates PGP to form phosphatidylglycerol (PG). Last, cardiolipin synthase catalyzes the synthesis of cardiolipin by transferring a phosphatidyl group from a second CDP-diacylglycerol to PG. It requires a divalent metal cation cofactor.

References:
PMID 15057822, PMID 22673903, PMID 15489334, PMID 15632090